Fatty acid biosynthesis in Brucella melitensis bv. 1 str. 16M
Subsystem of 224914.11 (emmamglass/ProbioticsAndWomensHealth), a genome-scale metabolic model of Brucella melitensis bv. 1 str. 16M. It holds 41 reactions and 33 genes.
The model file names no subsystems; reactions are grouped by the subsystem or pathway that their identifiers have in BiGG, VMH, KEGG or MetaCyc, so a group may be only a fragment of its pathway.
Identifiers like mrm:A7982_02081 are KEGG genes, often of other species, which seem to stand in for this genome's matching genes.

1. C-acyltransferase(decarboxylating, oxoacyl- and enoyl-reducing and, EC 1.3.1.10, 2.3.1.85
   Myristoyl-ACP + NADP <-> (2E)-Tetradecenoyl-[acp] + NADPH + 2 H+  (cytosol)
   Genes: mrm:A7982_02081 or bme:BMEI1512 or bme:BMEI1958

2. C-acyltransferase(decarboxylating, oxoacyl- and enoyl-reducing), EC 1.3.1.9, 2.3.1.86
   NAD + Myristoyl-ACP <-> NADH + 2 H+ + (2E)-Tetradecenoyl-[acp]  (cytosol)
   Genes: bme:BMEI1512 or bme:BMEI1958

3. Fatty-Acid Synthase, EC 2.3.1.85, 2.3.1.86, 4.2.1.59
   HMA <-> H2O + (2E)-Tetradecenoyl-[acp]  (cytosol)
   Genes: bme:BMEI1956 or bmg:BM590_A1152

4. (3R)-3-Hydroxypalmitoyl-[acyl-carrier-protein]:NADP+ oxidoreductase, EC 1.1.1.100, 2.3.1.85, 2.3.1.86
   R-3-hydroxypalmitoyl-acyl-carrierprotein- + NADP + 2 H+ <-> NADPH + 3-oxohexadecanoyl-acp  (cytosol)
   Genes: bpe:BP0772 or hoh:Hoch_5197 or ocn:CUC15_14735 or bme:BMEI0032 or bme:BMEII0872 or fll:EI427_03530 or bso:BSNT_09783 or lagg:B0E33_08345 or tti:THITH_04725 or bmel:DK63_2959 or rva:Rvan_2624 or bme:BMEII0514 or tab:CIG75_10100 or chel:AL346_02695 or bme:BMEII0063 or bsi:BS1330_I2037 or bme:BMEI1477

5. 3-oxoacyl-[acyl-carrier-protein] synthase, EC 2.3.1.179, 2.3.1.180, 2.3.1.41
   Myristoyl-ACP + Malonyl-acyl-carrierprotein- <-> 3-oxohexadecanoyl-acp + CO2 + ACP  (cytosol)
   Genes: bme:BMEI1112 or bme:BMEI1473 or bme:BMEI1113 or bme:BMEI1957

6. 3-oxo-hexanoyl-[acyl-carrier protein] synthase, EC 2.3.1.179, 2.3.1.180, 2.3.1.41
   Malonyl-acyl-carrierprotein- + Butyryl-ACP <-> 3-Oxohexanoyl-[acp] + ACP + CO2  (cytosol)
   Genes: bme:BMEI1112 or bme:BMEI1473 or bme:BMEI1113 or bme:BMEI1957

7. 3-Hydroxyhexanoyl-[Acyl-Carrier Protein] Reductase, EC 1.1.1.100, 2.3.1.85, 2.3.1.86
   D-3-Hydroxyhexanoyl-[acp] + NADP <-> NADPH + 3-Oxohexanoyl-[acp]  (cytosol)
   Genes: bpe:BP0772 or hoh:Hoch_5197 or ocn:CUC15_14735 or bme:BMEI0032 or bme:BMEII0872 or fll:EI427_03530 or bso:BSNT_09783 or lagg:B0E33_08345 or tti:THITH_04725 or bmel:DK63_2959 or rva:Rvan_2624 or bme:BMEII0514 or tab:CIG75_10100 or chel:AL346_02695 or bme:BMEII0063 or bsi:BS1330_I2037 or bme:BMEI1477

8. 3-oxo-decanoyl-[acyl-carrier protein] synthase, EC 2.3.1.179, 2.3.1.180, 2.3.1.41
   Octanoyl-ACP + Malonyl-acyl-carrierprotein- <-> 3-oxodecanoyl-acp + CO2 + ACP  (cytosol)
   Genes: bme:BMEI1112 or bme:BMEI1473 or bme:BMEI1113 or bme:BMEI1957

9. (3R)-3-Hydroxydecanoyl-[acyl-carrier-protein]:NADP+ oxidoreductase, EC 1.1.1.100, 2.3.1.85, 2.3.1.86
   (R)-3-Hydroxydecanoyl-[acyl-carrier protein] + NADP <-> NADPH + H+ + 3-oxodecanoyl-acp  (cytosol)
   Genes: bpe:BP0772 or hoh:Hoch_5197 or ocn:CUC15_14735 or bme:BMEI0032 or bme:BMEII0872 or fll:EI427_03530 or bso:BSNT_09783 or lagg:B0E33_08345 or tti:THITH_04725 or bmel:DK63_2959 or rva:Rvan_2624 or bme:BMEII0514 or tab:CIG75_10100 or chel:AL346_02695 or bme:BMEII0063 or bsi:BS1330_I2037 or bme:BMEI1477

10. Beta-Ketoacyl-Acp Synthetase, EC 2.3.1.179, 2.3.1.180, 2.3.1.41
   Dodecanoyl-ACP + Malonyl-acyl-carrierprotein- <-> 3-oxotetradecanoyl-acp + CO2 + ACP  (cytosol)
   Genes: bme:BMEI1112 or bme:BMEI1473 or bme:BMEI1113 or bme:BMEI1957

11. 3-Oxo-Meristoyl-[Acyl-Carrier Protein] Reductase, EC 1.1.1.100, 2.3.1.85, 2.3.1.86
   HMA + NADP <-> NADPH + 3-oxotetradecanoyl-acp  (cytosol)
   Genes: bpe:BP0772 or hoh:Hoch_5197 or ocn:CUC15_14735 or bme:BMEI0032 or bme:BMEII0872 or fll:EI427_03530 or bso:BSNT_09783 or lagg:B0E33_08345 or tti:THITH_04725 or bmel:DK63_2959 or rva:Rvan_2624 or bme:BMEII0514 or tab:CIG75_10100 or chel:AL346_02695 or bme:BMEII0063 or bsi:BS1330_I2037 or bme:BMEI1477

12. 3-oxo-octanoyl-[acyl-carrier protein] synthase, EC 2.3.1.179, 2.3.1.180, 2.3.1.41
   H+ + Hexanoyl-ACP + Malonyl-acyl-carrierprotein- <-> 3-oxooctanoyl-acp + CO2 + ACP  (cytosol)
   Genes: bme:BMEI1112 or bme:BMEI1473 or bme:BMEI1113 or bme:BMEI1957

13. (3R)-3-Hydroxyoctanoyl-[acyl-carrier-protein]:NADP+ oxidoreductase, EC 1.1.1.100, 2.3.1.85, 2.3.1.86
   (R)-3-Hydroxyoctanoyl-[acyl-carrier protein] + NADP <-> NADPH + H+ + 3-oxooctanoyl-acp  (cytosol)
   Genes: bpe:BP0772 or hoh:Hoch_5197 or ocn:CUC15_14735 or bme:BMEI0032 or bme:BMEII0872 or fll:EI427_03530 or bso:BSNT_09783 or lagg:B0E33_08345 or tti:THITH_04725 or bmel:DK63_2959 or rva:Rvan_2624 or bme:BMEII0514 or tab:CIG75_10100 or chel:AL346_02695 or bme:BMEII0063 or bsi:BS1330_I2037 or bme:BMEI1477

14. Acetoacetyl-[Acyl-Carrier Protein] Synthase, EC 2.3.1.179, 2.3.1.180, 2.3.1.41
   Acetyl-ACP + Malonyl-acyl-carrierprotein- <-> Acetoacetyl-ACP + CO2 + ACP  (cytosol)
   Genes: bme:BMEI1112 or bme:BMEI1473 or bme:BMEI1113 or bme:BMEI1957

15. (3R)-3-Hydroxybutanoyl-[acyl-carrier protein]:NADP+ oxidoreductase, EC 1.1.1.100, 2.3.1.85, 2.3.1.86
   (R)-3-Hydroxybutanoyl-[acyl-carrier protein] + NADP <-> NADPH + Acetoacetyl-ACP  (cytosol)
   Genes: bpe:BP0772 or hoh:Hoch_5197 or ocn:CUC15_14735 or bme:BMEI0032 or bme:BMEII0872 or fll:EI427_03530 or bso:BSNT_09783 or lagg:B0E33_08345 or tti:THITH_04725 or bmel:DK63_2959 or rva:Rvan_2624 or bme:BMEII0514 or tab:CIG75_10100 or chel:AL346_02695 or bme:BMEII0063 or bsi:BS1330_I2037 or bme:BMEI1477

16. 3-oxo-dodecanoyl-[acyl-carrier protein] synthase, EC 2.3.1.179, 2.3.1.180, 2.3.1.41
   Decanoyl-ACP + Malonyl-acyl-carrierprotein- <-> 3-oxododecanoyl-acp + CO2 + ACP  (cytosol)
   Genes: bme:BMEI1112 or bme:BMEI1473 or bme:BMEI1113 or bme:BMEI1957

17. 3-Oxo-Dodecanoyl-[Acyl-Carrier Protein] Reductase, EC 1.1.1.100, 2.3.1.85, 2.3.1.86
   D-3-Hydroxydodecanoyl-[acp] + NADP <-> NADPH + 3-oxododecanoyl-acp  (cytosol)
   Genes: bpe:BP0772 or hoh:Hoch_5197 or ocn:CUC15_14735 or bme:BMEI0032 or bme:BMEII0872 or fll:EI427_03530 or bso:BSNT_09783 or lagg:B0E33_08345 or tti:THITH_04725 or bmel:DK63_2959 or rva:Rvan_2624 or bme:BMEII0514 or tab:CIG75_10100 or chel:AL346_02695 or bme:BMEII0063 or bsi:BS1330_I2037 or bme:BMEI1477

18. 3-Oxoacyl-[Acyl-Carrier-Protein] Synthase Homolog, EC 2.3.1.-, 2.3.1.179, 2.3.1.41
   H+ + hexadecanoyl-acp + Malonyl-acyl-carrierprotein- <-> 3-Oxostearoyl-[acp] + CO2 + ACP  (cytosol)
   Genes: bme:BMEI1112 or bme:BMEI1473 or bme:BMEI1113 or bme:BMEI1957

19. FabD, EC 2.3.1.39, 2.3.1.85, 2.3.1.86
   H+ + Malonyl-CoA + ACP <-> CoA + Malonyl-acyl-carrierprotein-  (cytosol)
   Genes: bme:BMEI1478

20. acetyl-CoA:[acyl-carrier-protein] S-acetyltransferase, EC 2.3.1.179, 2.3.1.180, 2.3.1.38
   Acetyl-CoA + ACP <-> CoA + Acetyl-ACP  (cytosol)

21. ACCOACr, EC 6.4.1.2
   ATP + Acetyl-CoA + H2CO3 -> Malonyl-CoA + ADP + Phosphate + H+  (cytosol)
   Genes: bme:BMEI0039 or bme:BMEI1062 or bmz:BM28_A0916 or bme:BMEI2020

22. Acyl-Coenzyme A Ligase, EC 6.2.1.3
   Palmitate + ATP + CoA -> PPi + AMP + H+ + Palmitoyl-CoA  (cytosol)
   Genes: bgm:CAL15_20670 or bme:BMEI1632

23. Fatty-Acid Synthase, EC 2.3.1.85, 2.3.1.86, 4.2.1.58
   (R)-3-Hydroxyoctanoyl-[acyl-carrier protein] <-> H2O + (2E)-Octenoyl-[acp]  (cytosol)
   Genes: bme:BMEI1956 or bmg:BM590_A1152

24. Enoyl-[Acyl-Carrier-Protein] Reductase (Nadph) (N-C8:0), EC 1.3.1.10, 1.3.1.39, 2.3.1.85
   (2E)-Octenoyl-[acp] + NADPH + H+ <-> Octanoyl-ACP + NADP  (cytosol)
   Genes: mrm:A7982_02081 or bme:BMEI1512 or bme:BMEI1958

25. Trans Oct-2-Enoyl-[Acp] Reductase, EC 1.3.1.9, 2.3.1.86
   NAD + Octanoyl-ACP <-> NADH + H+ + (2E)-Octenoyl-[acp]  (cytosol)
   Genes: bme:BMEI1512 or bme:BMEI1958

26. Fatty-Acid Synthase, EC 2.3.1.85, 2.3.1.86, 4.2.1.58
   D-3-Hydroxyhexanoyl-[acp] <-> H2O + (2E)-Hexenoyl-[acp]  (cytosol)
   Genes: bme:BMEI1956 or bmg:BM590_A1152

27. Enoyl-[Acyl-Carrier-Protein] Reductase (Nadph) (N-C6:0), EC 1.3.1.10, 1.3.1.39, 2.3.1.85
   (2E)-Hexenoyl-[acp] + NADPH + H+ <-> Hexanoyl-ACP + NADP  (cytosol)
   Genes: mrm:A7982_02081 or bme:BMEI1512 or bme:BMEI1958

28. Trans Hex-2-Enoyl-[Acp]-Reductase, EC 1.3.1.9, 2.3.1.86
   NAD + Hexanoyl-ACP <-> NADH + H+ + (2E)-Hexenoyl-[acp]  (cytosol)
   Genes: bme:BMEI1512 or bme:BMEI1958

29. Fatty-Acid Synthase, EC 2.3.1.85, 2.3.1.86, 4.2.1.58
   (R)-3-Hydroxydecanoyl-[acyl-carrier protein] <-> H2O + H+ + (2E)-Decenoyl-[acp]  (cytosol)
   Genes: bme:BMEI1956 or bmg:BM590_A1152

30. Enoyl-[Acyl-Carrier-Protein] Reductase (Nadph) (N-C10:0), EC 1.3.1.10, 2.3.1.85
   (2E)-Decenoyl-[acp] + NADPH + 2 H+ <-> Decanoyl-ACP + NADP  (cytosol)
   Genes: mrm:A7982_02081 or bme:BMEI1512 or bme:BMEI1958

31. 2enoyl-acp reductase (c10:0), EC 1.3.1.9, 2.3.1.86
   NAD + Decanoyl-ACP <-> NADH + 2 H+ + (2E)-Decenoyl-[acp]  (cytosol)
   Genes: bme:BMEI1512 or bme:BMEI1958

32. decenoyl-[acyl-carrier-protein] delta2-trans-delta3-cis-isomerase, EC 5.3.3.14
   (2E)-Decenoyl-[acp] <-> cis-3-Decenoyl-[acyl-carrier protein]  (cytosol)
   Genes: bme:BMEI1956

33. Crotonoyl-[Acyl-Carrier-Protein] Hydratase, EC 4.2.1.58
   (R)-3-Hydroxybutanoyl-[acyl-carrier protein] <-> H2O + But-2-enoyl-[acyl-carrier protein]  (cytosol)
   Genes: bme:BMEI1956 or bmg:BM590_A1152

34. Enoyl-[Acyl-Carrier-Protein] Reductase (Nadph) (N-C4:0), EC 1.3.1.10
   But-2-enoyl-[acyl-carrier protein] + NADPH + 2 H+ <-> Butyryl-ACP + NADP  (cytosol)
   Genes: mrm:A7982_02081 or bme:BMEI1512 or bme:BMEI1958

35. 2enoyl-acp reductase (c4:0), EC 1.3.1.9, 2.3.1.86
   NAD + Butyryl-ACP <-> NADH + 2 H+ + But-2-enoyl-[acyl-carrier protein]  (cytosol)
   Genes: bme:BMEI1512 or bme:BMEI1958

36. Fatty-Acid Synthase, EC 2.3.1.85, 2.3.1.86, 4.2.1.58
   D-3-Hydroxydodecanoyl-[acp] <-> H2O + (2E)-Dodecenoyl-[acp]  (cytosol)
   Genes: bme:BMEI1956 or bmg:BM590_A1152

37. Enoyl-[Acyl-Carrier-Protein] Reductase (Nadph) (N-C12:0), EC 1.3.1.10, 1.3.1.39, 2.3.1.85
   (2E)-Dodecenoyl-[acp] + NADPH + 2 H+ <-> Dodecanoyl-ACP + NADP  (cytosol)
   Genes: mrm:A7982_02081 or bme:BMEI1512 or bme:BMEI1958

38. Trans Dodec-2-Enoyl-[Acp] Reductase, EC 1.3.1.9, 2.3.1.86
   NAD + Dodecanoyl-ACP <-> NADH + 2 H+ + (2E)-Dodecenoyl-[acp]  (cytosol)
   Genes: bme:BMEI1512 or bme:BMEI1958

39. Fatty-Acid Synthase, EC 2.3.1.85, 2.3.1.86, 4.2.1.61
   2 H+ + R-3-hydroxypalmitoyl-acyl-carrierprotein- <-> H2O + (2E)-Hexadecenoyl-[acp]  (cytosol)
   Genes: bme:BMEI1956 or bmg:BM590_A1152

40. Hexadecanoyl-[Acyl-Carrier Protein:Malonyl-Coa, EC 1.3.1.10, 2.3.1.85
   NADPH + H+ + (2E)-Hexadecenoyl-[acp] <-> NADP + hexadecanoyl-acp  (cytosol)
   Genes: mrm:A7982_02081 or bme:BMEI1512 or bme:BMEI1958

41. 2enoyl-acp reductase (c16:0), EC 1.3.1.9, 2.3.1.86
   NAD + hexadecanoyl-acp <-> NADH + H+ + (2E)-Hexadecenoyl-[acp]  (cytosol)
   Genes: bme:BMEI1512 or bme:BMEI1958